93061.132 (emmamglass/PATHGENN): Lysine biosynthesis
Organism: Staphylococcus aureus subsp. aureus NCTC 8325
11 reactions and 17 genes.
The model file names no subsystems; reactions are grouped by the subsystem or pathway that their identifiers have in BiGG, VMH, KEGG or MetaCyc, so a group may be only a fragment of its pathway.
The model names genes by KEGG entries, such as sao:SAOUHSC_00989. These are probably homologs, not this organism's own genes.

- 2-Oxoglutarate + N-acetyl-LL-2,6-diaminopimelate <=> L-Glutamate + L-2-Acetamido-6-oxopimelate in the cytosol. Acetyl-L,L-diaminopimelate aminotransferase (EC 2.6.1.-), encoded by sao:SAOUHSC_00989.
- L-2-Aminoadipate + 2-Oxoglutarate <=> L-Glutamate + 2-Oxoadipate in the cytosol. 2-Aminoadipic Aminotransferase (EC 2.6.1.39), encoded by cfm:BJL90_18620 or cazo:G3A45_01270 or cad:Curi_c14420.
- tetrahydrodipicolinate + H2O + Acetyl-CoA <=> L-2-Acetamido-6-oxopimelate + CoA in the cytosol. Acetyl-CoA:L-2,3,4,5-tetrahydrodipicolinate N2-acetyltransferase (EC 2.3.1.89), encoded by wei:EQG49_11605 or sau:SA1229.
- N-Succinyl-L-2,6-diaminopimelate + H2O <=> LL-2,6-Diaminopimelate + Succinate in the cytosol. N-Succinyl-LL-2,6-diaminoheptanedioate amidohydrolase (EC 3.5.1.18), encoded by sao:SAOUHSC_02244 or cml:BN424_3161 or sau:SA1572.
- N-acetyl-LL-2,6-diaminopimelate + H2O <=> LL-2,6-Diaminopimelate + Acetate in the cytosol. N6-Acetyl-LL-2,6-diaminoheptanedioate amidohydrolase (EC 3.5.1.47), encoded by roc:HF520_15070.
- LL-2,6-Diaminopimelate <=> meso-2,6-Diaminopimelate in the cytosol. LL-2,6-Diaminoheptanedioate 2-epimerase (EC 5.1.1.7), no gene assigned.
- meso-2,6-Diaminopimelate + H+ => CO2 + L-Lysine in the cytosol. DAP-decarboxylase (EC 4.1.1.20), encoded by sau:SA1232 or kor:AWR26_22145.
- ATP + meso-2,6-Diaminopimelate + UDP-N-acetylmuramoyl-L-alanyl-D-glutamate => UDP-N-acetylmuramoyl-L-alanyl-D-gamma-glutamyl-meso-2-6-diaminopimelate + ADP + Phosphate + H+ in the cytosol. Udp-N-Acetylmuramoyl-L-Alanyl-D-Glutamate:(L)-Meso-2,6-Diaminoheptanedioate Gamma-Ligase (Adp-Forming) (EC 6.3.2.13), no gene assigned.
- Ala-Ala + UDP-N-acetylmuramoyl-L-alanyl-D-gamma-glutamyl-meso-2-6-diaminopimelate + ATP <=> UDP-N-acetylmuramoyl-L-alanyl-D-glutamyl-6-carboxy-L-lysyl-D-alanyl- D-alanine + ADP + Phosphate + H+ in the cytosol. UDP-N-acetylmuramoyl-L-alanyl-D-glutamyl-meso-2,6-diaminopimeloyl-D-alanyl-D-alanine synthetase (EC 6.3.2.10, 6.3.2.15), encoded by sac:SACOL2073 or hmo:HM1_1592 or halk:CUU95_12670 or slac:SKTS_14590.
- NAD + tetrahydrodipicolinate <=> Dihydrodipicolinate + NADH + H+ in the cytosol. (S)-2,3,4,5-tetrahydropyridine-2,6-dicarboxylate:NAD(P)+ oxidoreductase (EC 1.3.1.26), encoded by sac:SACOL1431.
- NADP + tetrahydrodipicolinate <=> NADPH + H+ + Dihydrodipicolinate in the cytosol. (S)-2,3,4,5-tetrahydropyridine-2,6-dicarboxylate:NAD(P)+ oxidoreductase (EC 1.3.1.26), encoded by sac:SACOL1431.

Genes: sao:SAOUHSC_00989, wei:EQG49_11605, sau:SA1229, sao:SAOUHSC_02244, cml:BN424_3161, sau:SA1572, sac:SACOL1431, cfm:BJL90_18620, cazo:G3A45_01270, cad:Curi_c14420, sau:SA1232, kor:AWR26_22145, sac:SACOL2073, hmo:HM1_1592, halk:CUU95_12670, slac:SKTS_14590, roc:HF520_15070